Thiomicrospira_crunogena_XCL-2_SEED_model (yw595/SEED): Mevalonate Branch of Isoprenoid Biosynthesis
Organism: Hydrogenovibrio crunogenus
7 reactions and 7 genes.

1. (S)-3-Hydroxy-3-methylglutaryl-CoA acetoacetyl-CoA-lyase, EC 2.3.3.10
   H2O + Acetyl-CoA + Acetoacetyl-CoA -> CoA + H+ + HMG-CoA  (cytosol)
   Genes: peg.284

2. (R)-Mevalonate:NADP+ oxidoreductase (CoA acylating), EC 1.1.1.34
   2 NADPH + 2 H+ + HMG-CoA -> 2 NADP + CoA + Mevalonic acid  (cytosol)
   Genes: peg.286

3. ATP:(R)-mevalonate 5-phosphotransferase, EC 2.7.1.36
   ATP + Mevalonic acid <-> ADP + 5-phosphomevalonate  (cytosol)
   Genes: (peg.270) or (peg.271)

4. ATP:(R)-5-diphosphomevalonate carboxy-lyase (dehydrating), EC 4.1.1.33
   ATP + 5-diphosphomevalonate -> ADP + Phosphate + CO2 + Isopentenyldiphosphate  (cytosol)
   Genes: peg.268

5. Isopentenyl-diphosphate delta3-delta2-isomerase, EC 5.3.3.2
   Isopentenyldiphosphate <-> DMAPP  (cytosol)
   Genes: peg.285

6. di-trans,poly-cis-Decaprenyl-diphosphate:isopentenyl-diphosphate, EC 2.5.1.31
   7 Isopentenyldiphosphate + trans,trans,cis-Geranylgeranyl diphosphate -> 7 PPi + Bactoprenyl diphosphate  (cytosol)
   Genes: peg.1089

7. Farnesyl diphosphate:Isopentenyl diphosphate farnesyl transferase, EC 2.5.1.-
   Isopentenyldiphosphate + Farnesyldiphosphate -> PPi + trans,trans,cis-Geranylgeranyl diphosphate  (cytosol)
   Genes: peg.1089

Genes: peg.284, peg.285, peg.1089, peg.270, peg.271, peg.268, peg.286